AGORA2 Escherichia coli E1520: Urea cycle
Organism: Escherichia coli E1520
8 reactions and 19 genes.

1. N-acetylglutamate synthase (ACGS), EC 2.3.1.1
   Acetyl-CoA + L-glutamate -> N-acetyl-L-glutamate(2-) + CoA + H+  (cytosol)
   Genes: 656374.3.3067_1.peg
   MetaNetX MNXR30582

2. Acetylornithine deacetylase, reversible (ACODAr), EC 3.5.1.14, 3.5.1.16
   N(2)-acetyl-L-ornithine + H2O <-> Acetate + Ornithine  (cytosol)
   Genes: 656374.3.1152.peg or 656374.3.1629_10.peg or 656374.3.3221.peg or 656374.3.4275.peg
   MetaNetX MNXR30607

3. Glycine Amidinotransferase, Cytosolic (GLYAMDTRc), EC 2.1.4.1
   L-arginine + Glycine <-> guanidinoacetic acid + Ornithine  (cytosol)
   Genes: WP_000130189.1 or ERCG_RS05565 or ERCG_RS01885 or ERCG_RS19590 or ERCG_RS11150
   MetaNetX MNXR100312

4. ornithine carbamoyltransferase (OCBT), EC 2.1.3.3
   Carbamoyl phosphate + Ornithine <-> L-citrulline + H+ + phosphate  (cytosol)
   Genes: 656374.3.3535_21.peg
   MetaNetX MNXR51003

5. Ornithine Decarboxylase (ORNDC), EC 4.1.1.17
   H+ + Ornithine -> CO2 + Putrescine  (cytosol)
   Genes: (ERCG_RS09065 or WP_000839760.1 or WP_000040192.1 or ERCG_RS20220) or (WP_001120711.1 or ERCG_RS08485)
   Rhea 22967; KEGG R00670; MetaNetX MNXR102209

6. Spermidine Synthase (SPMS), EC 2.5.1.16
   S-Adenosylmethioninamine + Putrescine -> 5-Methylthioadenosine + H+ + Spermidine  (cytosol)
   Genes: ERCG_RS05025
   KEGG R01920; MetaNetX MNXR95860

7. N-acetyl-g-glutamyl-phosphate reductase (AGPR), EC 1.2.1.38
   2-acetamido-5-oxopentanoate + NADP+ + phosphate <-> N-acetyl-L-gamma-glutamyl phosphate(3-) + H+ + NADPH  (cytosol)
   Genes: 656374.3.4471.peg
   MetaNetX MNXR571

8. L-Glutamate 5-Semialdehyde Dehydratase (Spontaneous) (G5SADs)
   L-Glutamate 5-semialdehyde -> 1-Pyrroline-5-carboxylate + H2O + H+  (cytosol)
   Rhea 28237; KEGG R03314; MetaNetX MNXR99897